2-Oxocarboxylic acid metabolism - Candidatus Enterovibrio altilux
KEGG pathway elux01210
Organism: Candidatus Enterovibrio altilux (Prokaryotes > Bacteria > other Gammaproteobacteria > Enterovibrio)
The steps and any description are KEGG's general ones. This genome's genes are matched to them by orthology.
Class: Pathway map

Citrate cycle, first carbon oxidation, oxaloacetate => 2-oxoglutarate (module M00010, complete in this genome)
(1) Oxaloacetate + Acetyl-CoA => Citrate. Citrate + CoA <=> Acetyl-CoA + H2O + Oxaloacetate (R00351, EC 2.3.3.1). Catalysed by citrate synthase: BTN50_1973.
(2) Citrate => Isocitrate. Citrate <=> cis-Aconitate + H2O (R01325, EC 4.2.1.3). Catalysed by aconitate hydratase 2 / 2-methylisocitrate dehydratase: BTN50_2110. Then: Isocitrate <=> cis-Aconitate + H2O (R01900, EC 4.2.1.3). Catalysed by aconitate hydratase 2 / 2-methylisocitrate dehydratase: BTN50_2110. Alternatively: Citrate <=> Isocitrate (R01324, EC 4.2.1.3). Catalysed by aconitate hydratase 2 / 2-methylisocitrate dehydratase: BTN50_2110.
(3) Isocitrate => 2-Oxoglutarate. Isocitrate + NADP+ <=> Oxalosuccinate + NADPH + H+ (R01899, EC 1.1.1.42). Catalysed by isocitrate dehydrogenase: BTN50_0400. Then: Oxalosuccinate <=> 2-Oxoglutarate + CO2 (R00268, EC 1.1.1.42). Catalysed by isocitrate dehydrogenase: BTN50_0400. Alternatively: Isocitrate + NADP+ <=> 2-Oxoglutarate + CO2 + NADPH + H+ (R00267, EC 1.1.1.42). Catalysed by isocitrate dehydrogenase: BTN50_0400.

Valine/isoleucine biosynthesis, pyruvate => valine / 2-oxobutanoate => isoleucine (module M00019, partly present)
(1) Pyruvate => (S)-2-Acetolactate. (S)-2-Acetolactate + CO2 <=> 2 Pyruvate (R00226, EC 2.2.1.6). Catalysed by acetolactate synthase I/II/III large subunit: BTN50_1202.
(2) (S)-2-Acetolactate <=> 3-Hydroxy-3-methyl-2-oxobutanoic acid (R05071, EC 1.1.1.86). Catalysed by ketol-acid reductoisomerase: BTN50_0938.
(3) 3-Hydroxy-3-methyl-2-oxobutanoic acid => (R)-2,3-Dihydroxy-3-methylbutanoate. (R)-2,3-Dihydroxy-3-methylbutanoate + NADP+ <=> 3-Hydroxy-3-methyl-2-oxobutanoic acid + NADPH + H+ (R04440, EC 1.1.1.86). Catalysed by ketol-acid reductoisomerase: BTN50_0938.
* Alternative to steps 2-3: (S)-2-Acetolactate => (R)-2,3-Dihydroxy-3-methylbutanoate. (R)-2,3-Dihydroxy-3-methylbutanoate + NADP+ <=> (S)-2-Acetolactate + NADPH + H+ (R04439, EC 1.1.1.86). Catalysed by ketol-acid reductoisomerase: BTN50_0938.
(4) (R)-2,3-Dihydroxy-3-methylbutanoate => 3-Methyl-2-oxobutanoic acid. (R)-2,3-Dihydroxy-3-methylbutanoate <=> 3-Methyl-2-oxobutanoic acid + H2O (R04441, EC 4.2.1.9). Catalysed by dihydroxy-acid dehydratase: BTN50_0987.
(5) 3-Methyl-2-oxobutanoic acid <=> L-Valine. Reaction R01214. No gene is listed for this step.
(6) New starting compound: 2-Oxobutanoate => (S)-2-Aceto-2-hydroxybutanoate. Pyruvate + 2-Oxobutanoate <=> (S)-2-Aceto-2-hydroxybutanoate + CO2 (R08648, EC 2.2.1.6). Catalysed by acetolactate synthase I/II/III large subunit: BTN50_1202.
(7) (S)-2-Aceto-2-hydroxybutanoate <=> (R)-3-Hydroxy-3-methyl-2-oxopentanoate (R05069, EC 1.1.1.86). Catalysed by ketol-acid reductoisomerase: BTN50_0938.
(8) (R)-3-Hydroxy-3-methyl-2-oxopentanoate => (R)-2,3-Dihydroxy-3-methylpentanoate. (R)-2,3-Dihydroxy-3-methylpentanoate + NADP+ <=> (R)-3-Hydroxy-3-methyl-2-oxopentanoate + NADPH + H+ (R05068, EC 1.1.1.86). Catalysed by ketol-acid reductoisomerase: BTN50_0938.
(9) (R)-2,3-Dihydroxy-3-methylpentanoate => (S)-3-Methyl-2-oxopentanoic acid. (R)-2,3-Dihydroxy-3-methylpentanoate <=> (S)-3-Methyl-2-oxopentanoic acid + H2O (R05070, EC 4.2.1.9). Catalysed by dihydroxy-acid dehydratase: BTN50_0987.
(10) (S)-3-Methyl-2-oxopentanoic acid <=> L-Isoleucine. Reaction R02199. No gene is listed for this step.

Further reactions
* N-Acetyl-L-glutamate 5-semialdehyde => N-Acetylornithine. N-Acetylornithine + 2-Oxoglutarate <=> N-Acetyl-L-glutamate 5-semialdehyde + L-Glutamate (R02283, EC 2.6.1.11). Catalysed by acetylornithine/N-succinyldiaminopimelate aminotransferase: BTN50_0813.
* 4-Phospho-L-aspartate => L-Aspartate 4-semialdehyde. L-Aspartate 4-semialdehyde + Orthophosphate + NADP+ <=> 4-Phospho-L-aspartate + NADPH + H+ (R02291, EC 1.2.1.11). Catalysed by aspartate-semialdehyde dehydrogenase: BTN50_0580.
* L-Aspartate 4-semialdehyde => L-2,4-Diaminobutanoate. L-Glutamate + L-Aspartate 4-semialdehyde <=> 2-Oxoglutarate + L-2,4-Diaminobutanoate (R06977, EC 2.6.1.76). Catalysed by diaminobutyrate-2-oxoglutarate transaminase: BTN50_1714.
* 2-Oxoglutarate => Succinyl-CoA. 2-Oxoglutarate + CoA + NAD+ <=> Succinyl-CoA + CO2 + NADH + H+ (R08549, EC 1.2.1.105). Catalysed by 2-oxoglutarate dehydrogenase E1 component: BTN50_1979; dihydrolipoyl dehydrogenase: BTN50_1793; 2-oxoglutarate dehydrogenase E2 component (dihydrolipoamide succinyltransferase): BTN50_1980.
* 2-Oxoadipate => Glutaryl-CoA. 2-Oxoadipate + CoA + NAD+ <=> Glutaryl-CoA + CO2 + NADH + H+ (R01933, EC 1.2.1.-). Catalysed by dihydrolipoyl dehydrogenase: BTN50_1793; 2-oxoglutarate dehydrogenase E2 component (dihydrolipoamide succinyltransferase): BTN50_1980.
* Pyruvate => Acetyl-CoA. Pyruvate + CoA + NAD+ <=> Acetyl-CoA + CO2 + NADH + H+ (R00209, EC 1.2.1.104). Catalysed by pyruvate dehydrogenase E1 component: BTN50_0001; dihydrolipoyl dehydrogenase: BTN50_1793; pyruvate dehydrogenase E2 component (dihydrolipoyllysine-residue acetyltransferase): BTN50_1792.
* 3-Methyl-2-oxobutanoic acid => 2-Methylpropanoyl-CoA. 3-Methyl-2-oxobutanoic acid + CoA + NAD+ <=> 2-Methylpropanoyl-CoA + CO2 + NADH + H+ (R01210, EC 1.2.1.25). Catalysed by dihydrolipoyl dehydrogenase: BTN50_1793.
* (S)-3-Methyl-2-oxopentanoic acid => (S)-2-Methylbutanoyl-CoA. (S)-3-Methyl-2-oxopentanoic acid + CoA + NAD+ <=> (S)-2-Methylbutanoyl-CoA + CO2 + NADH + H+ (R03171, EC 1.2.1.25). Catalysed by dihydrolipoyl dehydrogenase: BTN50_1793.
* 4-Methyl-2-oxopentanoate => 3-Methylbutanoyl-CoA. 4-Methyl-2-oxopentanoate + CoA + NAD+ <=> 3-Methylbutanoyl-CoA + CO2 + NADH + H+ (R01651, EC 1.2.1.25). Catalysed by dihydrolipoyl dehydrogenase: BTN50_1793.

Modules complete in this genome
* Citrate cycle, first carbon oxidation, oxaloacetate => 2-oxoglutarate (M00010)
* Citrate cycle, second carbon oxidation, 2-oxoglutarate => oxaloacetate (M00011)
* Pyruvate oxidation, pyruvate => acetyl-CoA (M00307)
